One subsystem of Latilactobacillus_curvatus_ELA214002_testmultiplegenomes (TheMEMOLab/SalmonMicrobialGenomeAtlas_SMGA), a genome-scale metabolic model of Latilactobacillus curvatus: 5 reactions and 5 genes.

1. Hydroxymethylglutaryl CoA synthase, EC 2.3.3.10
   CoA + H+ + Hydroxymethylglutaryl-CoA <-> Acetoacetyl-CoA + Acetyl-CoA + H2O  (cytosol)
   Genes: Latilactobacillus_curvatus_ELA214002__testmultiplegenomes.RAST.CDS.1134

2. Mevalonate Kinase (ATP) Cytosol
   ATP + (R)-mevalonate -> (R)-5-phosphonatomevalonate(3-) + ADP + H+  (cytosol)
   Genes: Latilactobacillus_curvatus_ELA214002__testmultiplegenomes.RAST.CDS.54

3. Phosphomevalonate Kinase, Cytosol
   (R)-5-phosphonatomevalonate(3-) + ATP -> (R)-5-Diphosphomevalonate + ADP  (cytosol)
   Genes: Latilactobacillus_curvatus_ELA214002__testmultiplegenomes.RAST.CDS.52

4. Diphosphomevalonate Decarboxylase, Cytosol
   (R)-5-Diphosphomevalonate + ATP -> ADP + CO2 + Isopentenyl diphosphate + phosphate  (cytosol)
   Genes: Latilactobacillus_curvatus_ELA214002__testmultiplegenomes.RAST.CDS.53

5. Isopentenyl-Diphosphate D-Isomerase, EC 5.3.3.2
   Isopentenyl diphosphate <-> Dimethylallyl diphosphate  (cytosol)
   Genes: Latilactobacillus_curvatus_ELA214002__testmultiplegenomes.RAST.CDS.51

Genes: Latilactobacillus_curvatus_ELA214002__testmultiplegenomes.RAST.CDS.53, Latilactobacillus_curvatus_ELA214002__testmultiplegenomes.RAST.CDS.1134, Latilactobacillus_curvatus_ELA214002__testmultiplegenomes.RAST.CDS.51, Latilactobacillus_curvatus_ELA214002__testmultiplegenomes.RAST.CDS.54, Latilactobacillus_curvatus_ELA214002__testmultiplegenomes.RAST.CDS.52

Subsystem: Squalene and cholesterol synthesis